Pathway: Biosynthesis of nucleotide sugars - Anaerolinea thermophila
KEGG pathway atm01250
Organism: Anaerolinea thermophila (Prokaryotes > Bacteria > Chloroflexota > Anaerolinea)
Genes are placed on KEGG's reference pathway by orthology. The organism may not use every step.
Class: Pathway map

[dTDP-L-Rha biosynthesis, Glc-1P => dTDP-L-Rha (module M00793, complete in this genome)]
Step 1: D-Glucose 1-phosphate => dTDP-glucose. dTTP + D-Glucose 1-phosphate <=> Diphosphate + dTDP-glucose (R02328, EC 2.7.7.24). Catalysed by glucose-1-phosphate thymidylyltransferase: ANT_03150, rmlA (ANT_29330).
Step 2: dTDP-glucose => dTDP-4-oxo-6-deoxy-D-glucose. dTDP-glucose <=> dTDP-4-oxo-6-deoxy-D-glucose + H2O (R06513, EC 4.2.1.46). Catalysed by dTDP-glucose 4,6-dehydratase: ANT_11670, rmlB (ANT_29340).
Step 3: dTDP-4-oxo-6-deoxy-D-glucose <=> dTDP-4-dehydro-beta-L-rhamnose (R06514, EC 5.1.3.13). Catalysed by dTDP-4-dehydrorhamnose 3,5-epimerase: rmlC (ANT_29350).
Step 4: dTDP-4-dehydro-beta-L-rhamnose => dTDP-L-rhamnose. dTDP-L-rhamnose + NADP+ <=> dTDP-4-dehydro-beta-L-rhamnose + NADPH + H+ (R02777, EC 1.1.1.133). Catalysed by dTDP-4-dehydrorhamnose reductase: rmlD (ANT_06350), rmlD (ANT_29320).

[dTDP-D-Fuc4NAc biosynthesis, Glc-1P => dTDP-D-Fuc4NAc (module M01025, complete in this genome)]
Step 1: D-Glucose 1-phosphate => dTDP-glucose. Reaction R02328 (ANT_03150, rmlA), as in step 1 of module M00793.
Step 2: dTDP-glucose => dTDP-4-oxo-6-deoxy-D-glucose. Reaction R06513 (ANT_11670, rmlB), as in step 2 of module M00793.
Step 3: dTDP-4-oxo-6-deoxy-D-glucose => dTDP-4-amino-4,6-dideoxy-D-galactose. dTDP-4-amino-4,6-dideoxy-D-galactose + 2-Oxoglutarate <=> dTDP-4-oxo-6-deoxy-D-glucose + L-Glutamate (R04438, EC 2.6.1.59). Catalysed by dTDP-4-amino-4,6-dideoxygalactose transaminase: ANT_20160.
Step 4: dTDP-4-amino-4,6-dideoxy-D-galactose => dTDP-4-acetamido-4,6-dideoxy-alpha-D-galactose. Acetyl-CoA + dTDP-4-amino-4,6-dideoxy-D-galactose <=> CoA + dTDP-4-acetamido-4,6-dideoxy-alpha-D-galactose (R10142, EC 2.3.1.210). Catalysed by dTDP-4-amino-4,6-dideoxy-D-galactose acyltransferase: ANT_20150.

[UDP-Gal biosynthesis, Gal => UDP-Gal (module M00554, complete in this genome)]
Step 1: alpha-D-Galactose => alpha-D-Galactose 1-phosphate. ATP + alpha-D-Galactose <=> ADP + alpha-D-Galactose 1-phosphate (R01092, EC 2.7.1.6). Catalysed by galactokinase: galK (ANT_14910).
Step 2: alpha-D-Galactose 1-phosphate => UDP-alpha-D-galactose. UDP-glucose + alpha-D-Galactose 1-phosphate <=> D-Glucose 1-phosphate + UDP-alpha-D-galactose (R00955, EC 2.7.7.12). Catalysed by UDPglucose--hexose-1-phosphate uridylyltransferase: galT (ANT_13380).

[GDP-L-Fuc biosynthesis, GDP-Man => GDP-L-Fuc (module M01016, complete in this genome)]
Step 1: GDP-mannose => GDP-4-dehydro-6-deoxy-D-mannose. GDP-mannose <=> GDP-4-dehydro-6-deoxy-D-mannose + H2O (R00888, EC 4.2.1.47). Catalysed by GDPmannose 4,6-dehydratase: gmd (ANT_09960).
Step 2: GDP-4-dehydro-6-deoxy-D-mannose => GDP-L-fucose. GDP-L-fucose + NADP+ <=> GDP-4-dehydro-6-deoxy-D-mannose + NADPH + H+ (R05692, EC 1.1.1.271). Catalysed by GDP-L-fucose synthase: fcl (ANT_06290).

[UDP-GlcA/GalA biosynthesis, UDP-Glc => UDP-GlcA => UDP-GalA (module M00999, complete in this genome)]
Step 1: UDP-glucose => UDP-glucuronate. UDP-glucose + H2O + 2 NAD+ <=> UDP-glucuronate + 2 NADH + 2 H+ (R00286, EC 1.1.1.22). Catalysed by UDPglucose 6-dehydrogenase: ANT_27250.
Step 2: UDP-glucuronate <=> UDP-D-galacturonate (R01385, EC 5.1.3.6). Catalysed by UDP-glucuronate 4-epimerase: ANT_31620.

[UDP-ManNAcA biosynthesis, UDP-GlcNAc => UDP-ManNAcA (module M01014, complete in this genome)]
Step 1: UDP-N-acetyl-alpha-D-glucosamine <=> UDP-N-acetyl-D-mannosamine (R00420, EC 5.1.3.14). Catalysed by UDP-N-acetylglucosamine 2-epimerase (non-hydrolysing): wecB (ANT_02400).
Step 2: UDP-N-acetyl-D-mannosamine => UDP-N-acetyl-D-mannosaminouronate. UDP-N-acetyl-D-mannosamine + 2 NAD+ + H2O <=> UDP-N-acetyl-D-mannosaminouronate + 2 NADH + 2 H+ (R03317, EC 1.1.1.336). Catalysed by UDP-N-acetyl-D-mannosaminuronic acid dehydrogenase: ANT_02390.

[UDP-MurNAc biosynthesis, Fru-6P => UDP-MurNAc (module M00995, partly present)]
Step 1: D-Fructose 6-phosphate => D-Glucosamine 6-phosphate. L-Glutamine + D-Fructose 6-phosphate <=> L-Glutamate + D-Glucosamine 6-phosphate (R00768, EC 2.6.1.16). Catalysed by glutamine---fructose-6-phosphate transaminase (isomerizing): ANT_04050, ANT_08060, glmS (ANT_16350).
Step 2: D-Glucosamine 6-phosphate => alpha-D-Glucosamine 1-phosphate. Reaction R02060. No gene is listed for this step.
Step 3: alpha-D-Glucosamine 1-phosphate => N-Acetyl-alpha-D-glucosamine 1-phosphate. Acetyl-CoA + alpha-D-Glucosamine 1-phosphate <=> CoA + N-Acetyl-alpha-D-glucosamine 1-phosphate (R05332, EC 2.3.1.157). Catalysed by bifunctional UDP-N-acetylglucosamine pyrophosphorylase / glucosamine-1-phosphate N-acetyltransferase: glmU (ANT_08650).
Step 4: N-Acetyl-alpha-D-glucosamine 1-phosphate => UDP-N-acetyl-alpha-D-glucosamine. UTP + N-Acetyl-alpha-D-glucosamine 1-phosphate <=> Diphosphate + UDP-N-acetyl-alpha-D-glucosamine (R00416, EC 2.7.7.23). Catalysed by bifunctional UDP-N-acetylglucosamine pyrophosphorylase / glucosamine-1-phosphate N-acetyltransferase: glmU.
Step 5: UDP-N-acetyl-alpha-D-glucosamine => UDP-N-acetyl-3-(1-carboxyvinyl)-D-glucosamine. Phosphoenolpyruvate + UDP-N-acetyl-alpha-D-glucosamine <=> UDP-N-acetyl-3-(1-carboxyvinyl)-D-glucosamine + Orthophosphate (R00660, EC 2.5.1.7). Catalysed by UDP-N-acetylglucosamine 1-carboxyvinyltransferase: murA (ANT_11050).
Step 6: UDP-N-acetyl-3-(1-carboxyvinyl)-D-glucosamine => UDP-N-acetylmuramate. UDP-N-acetylmuramate + NAD+ <=> UDP-N-acetyl-3-(1-carboxyvinyl)-D-glucosamine + NADH + H+ (R03191, EC 1.3.1.98). Catalysed by UDP-N-acetylmuramate dehydrogenase: murB (ANT_23420). Alternatively: UDP-N-acetylmuramate + NADP+ <=> UDP-N-acetyl-3-(1-carboxyvinyl)-D-glucosamine + NADPH + H+ (R03192, EC 1.3.1.98). Catalysed by UDP-N-acetylmuramate dehydrogenase: murB.

[GDP-D-Rha4N biosynthesis, Fru-6P => GDP-D-Rha4N (module M01006, partly present)]
Step 1: D-Fructose 6-phosphate <=> D-Mannose 6-phosphate. D-Mannose 6-phosphate <=> D-Fructose 6-phosphate (R00772, EC 5.3.1.8). Catalysed by glucose/mannose-6-phosphate isomerase: ANT_14150.
Step 2: D-Mannose 6-phosphate => D-Mannose 1-phosphate. Reaction R01818. No gene is listed for this step.
Step 3: D-Mannose 1-phosphate => GDP-mannose. GTP + D-Mannose 1-phosphate <=> Diphosphate + GDP-mannose (R00885, EC 2.7.7.13). Catalysed by mannose-1-phosphate guanylyltransferase: ANT_16000.
Step 4: GDP-mannose => GDP-4-dehydro-6-deoxy-D-mannose. Reaction R00888 (gmd), as in step 1 of module M01016.
Step 5: GDP-4-dehydro-6-deoxy-D-mannose => GDP-4-amino-4,6-dideoxy-alpha-D-mannose. GDP-4-amino-4,6-dideoxy-alpha-D-mannose + 2-Oxoglutarate <=> GDP-4-dehydro-6-deoxy-D-mannose + L-Glutamate (R10460, EC 2.6.1.102). Catalysed by perosamine synthetase: ANT_08450.

[GDP-DDmanHep biosynthesis, sedoheptulose-7P => GDP-DDmanHep (module M01028, partly present)]
Step 1: Sedoheptulose 7-phosphate <=> D-glycero-alpha-D-manno-Heptose 7-phosphate (R09769, EC 5.3.1.28). Catalysed by D-sedoheptulose 7-phosphate isomerase: ANT_15770.
Step 2: D-glycero-alpha-D-manno-Heptose 7-phosphate => D-glycero-alpha-D-manno-Heptose 1,7-bisphosphate. D-glycero-alpha-D-manno-Heptose 7-phosphate + ATP <=> D-glycero-alpha-D-manno-Heptose 1,7-bisphosphate + ADP (R09770, EC 2.7.1.168). Catalysed by D-glycero-alpha-D-manno-heptose-7-phosphate kinase: ANT_19990.
Step 3: D-glycero-alpha-D-manno-Heptose 1,7-bisphosphate => D-glycero-alpha-D-manno-Heptose 1-phosphate. D-glycero-alpha-D-manno-Heptose 1,7-bisphosphate + H2O <=> D-glycero-alpha-D-manno-Heptose 1-phosphate + Orthophosphate (R09771, EC 3.1.3.83). Catalysed by D-glycero-D-manno-heptose 1,7-bisphosphate phosphatase: gmhB (ANT_20000).
Step 4: D-glycero-alpha-D-manno-Heptose 1-phosphate => GDP-D-glycero-alpha-D-manno-heptose. Reaction R09772. No gene is listed for this step.

[Further reactions]
- UDP-N-acetyl-alpha-D-glucosamine => UDP-2-acetamido-2,6-dideoxy-beta-L-arabino-hexos-4-ulose. UDP-N-acetyl-alpha-D-glucosamine <=> UDP-2-acetamido-2,6-dideoxy-beta-L-arabino-hexos-4-ulose + H2O (R09697, EC 4.2.1.115). Catalysed by UDP-N-acetylglucosamine 4,6-dehydratase: ANT_06340.
- N-Acetyl-D-mannosamine 6-phosphate => N-Acetylneuraminate 9-phosphate. N-Acetylneuraminate 9-phosphate + Orthophosphate <=> N-Acetyl-D-mannosamine 6-phosphate + Phosphoenolpyruvate + H2O (R04435, EC 2.5.1.56). Catalysed by N-acetylneuraminate synthase: ANT_06470.
- Sedoheptulose 7-phosphate <=> D-glycero-beta-D-manno-Heptose 7-phosphate (R05645, EC 5.3.1.28). Catalysed by D-sedoheptulose 7-phosphate isomerase: ANT_15770.
- D-glycero-beta-D-manno-Heptose 1,7-bisphosphate => D-glycero-beta-D-manno-Heptose 1-phosphate. D-glycero-beta-D-manno-Heptose 1,7-bisphosphate + H2O <=> D-glycero-beta-D-manno-Heptose 1-phosphate + Orthophosphate (R05647, EC 3.1.3.82). Catalysed by D-glycero-D-manno-heptose 1,7-bisphosphate phosphatase: gmhB.
- UDP-N-acetyl-alpha-D-glucosamine => UDP-N-acetyl-2-amino-2-deoxy-D-glucuronate. UDP-N-acetyl-alpha-D-glucosamine + 2 NAD+ + H2O <=> UDP-N-acetyl-2-amino-2-deoxy-D-glucuronate + 2 NADH + 2 H+ (R00421, EC 1.1.1.136). Catalysed by UDP-N-acetyl-D-glucosamine dehydrogenase: ANT_31630.
- N-Acetylmuramic acid 6-phosphate => N-Acetylmuramate. N-Acetylmuramic acid 6-phosphate + H2O <=> N-Acetylmuramate + Orthophosphate (R11785, EC 3.1.3.105). Catalysed by N-acetyl-D-muramate 6-phosphate phosphatase: ANT_19610.
- alpha-D-Glucose => alpha-D-Glucose 6-phosphate. ATP + alpha-D-Glucose <=> ADP + alpha-D-Glucose 6-phosphate (R01786, EC 2.7.1.2). Catalysed by glucokinase: glk (ANT_13270).
- alpha-D-Glucose => alpha-D-Glucose 6-phosphate. Polyphosphate + alpha-D-Glucose <=> Polyphosphate + alpha-D-Glucose 6-phosphate (R02189, EC 2.7.1.63). Catalysed by polyphosphate glucokinase: ppgK (ANT_20990).
- N-Acetyl-D-mannosamine => N-Acetylneuraminate. N-Acetylneuraminate + Orthophosphate <=> N-Acetyl-D-mannosamine + Phosphoenolpyruvate + H2O (R01804, EC 2.5.1.56). Catalysed by N-acetylneuraminate synthase: ANT_06470.
- UDP-glucose <=> UDP-alpha-D-galactose (R00291, EC 5.1.3.2). Catalysed by UDP-glucose 4-epimerase: ANT_08530, ANT_15830, galE (ANT_29570).
- D-Glucose 1-phosphate => ADP-glucose. ATP + D-Glucose 1-phosphate <=> Diphosphate + ADP-glucose (R00948, EC 2.7.7.27). Catalysed by glucose-1-phosphate adenylyltransferase: glgC (ANT_28990).
- dTDP-6-deoxy-beta-L-talose <=> dTDP-L-rhamnose (R10279, EC 5.1.3.25). Catalysed by dTDP-L-rhamnose 4-epimerase: ANT_20250.
- alpha-D-Glucose 6-phosphate <=> D-Fructose 6-phosphate (R13199, EC 5.3.1.9). Catalysed by transaldolase / glucose-6-phosphate isomerase: tal_pgi (ANT_18060); glucose/mannose-6-phosphate isomerase: ANT_14150.
- D-Fructose => D-Fructose 6-phosphate. ATP + D-Fructose <=> ADP + D-Fructose 6-phosphate (R00760, EC 2.7.1.4). Catalysed by fructokinase: ANT_10500, ANT_18050.

[Modules complete in this genome]
- UDP-Gal biosynthesis, Gal => UDP-Gal (M00554)
- dTDP-L-Rha biosynthesis, Glc-1P => dTDP-L-Rha (M00793)
- GDP-L-Fuc biosynthesis, GDP-Man => GDP-L-Fuc (M01016)
- UDP-GlcA/GalA biosynthesis, UDP-Glc => UDP-GlcA => UDP-GalA (M00999)
- UDP-ManNAcA biosynthesis, UDP-GlcNAc => UDP-ManNAcA (M01014)
- dTDP-D-Fuc4NAc biosynthesis, Glc-1P => dTDP-D-Fuc4NAc (M01025)
